NAD de novo biosynthesis IV (anaerobic) in an organism or community that the file does not name
Subsystem of C_beijerinckii_791 (DriesClose/Validation-PaRMMoSaHN), a genome-scale metabolic model of an organism or community that the file does not name. It holds 6 reactions and 4 genes.

reaction | equation | compartment | EC | gene rule | PMID
ATP:nicotinamide-nucleotide adenylyltransferase | ATP + Nicotinamide ribonucleotide <=> PPi + NAD | cytosol | 2.7.7.18 | HFBJIN_02880 | -
glycerone phosphate:iminosuccinate alkyltransferase (cyclizing) | Iminoaspartate + Glycerone-phosphate => 2 H2O + Phosphate + Quinolinate | cytosol | 2.5.1.72 | HFBJIN_04420 | -
Nicotinate-nucleotide:pyrophosphate phosphoribosyltransferase (carboxylating) | H+ + PRPP + Quinolinate => PPi + CO2 + Nicotinate ribonucleotide | cytosol | 2.4.2.19 | HFBJIN_04430 | -
ATP:nicotinamide-nucleotide adenylyltransferase | ATP + Nicotinate ribonucleotide <=> PPi + Deamido-NAD | cytosol | 2.7.7.18 | HFBJIN_02880 | -
deamido-NAD+:ammonia ligase (AMP-forming) | NH3 + ATP + Deamido-NAD => PPi + 2 H+ + NAD + AMP | cytosol | 6.3.5.1 | HFBJIN_05665 | -
Deamido-NAD+:L-glutamine amido-ligase (AMP-forming) | H2O + ATP + L-Glutamine + Deamido-NAD => PPi + 2 H+ + NAD + L-Glutamate + AMP | cytosol | 6.3.5.1 | HFBJIN_05665 | -

Genes: HFBJIN_02880, HFBJIN_05665, HFBJIN_04430, HFBJIN_04420